Reactions with no subsystem in Burkholderia cepacia (part 5 of 11)
Subsystem of Burkholderia cepacia R1808 SEED model (ModelSEED/ProjectNotebooks), a genome-scale metabolic model of Burkholderia cepacia. It holds 972 reactions and 588 genes.

reaction | equation | compartment | EC | gene rule | PMID
(continued) peg.6383 and peg.6384) or (peg.1379 and peg.1892 and peg.2091 and peg.2092 and peg.2571 and peg.3738 and peg.3907 and peg.4100 and peg.4154 and peg.55 and peg.5551 and peg.5553 and peg.6260 and peg.6382 and peg.6383 and peg.6384 and peg.6990) or (peg.1379 and peg.1892 and peg.2091 and peg.2092 and peg.2571 and peg.3738 and peg.3907 and peg.4100 and peg.4154 and peg.55 and peg.5551 and peg.5553 and peg.6260 and peg.6382 and peg.6383 and peg.6384 and peg.7201) or (peg.1379 and peg.1892 and peg.2091 and peg.2092 and peg.2571 and peg.3738 and peg.3907 and peg.4100 and peg.4154 and peg.5551 and peg.5553 and peg.5612 and peg.5773 and peg.6260 and peg.6382 and peg.6383 and peg.6384) or (peg.1379 and peg.1892 and peg.2091 and peg.2092 and peg.2571 and peg.3738 and peg.3907 and peg.4100 and peg.4154 and peg.5551 and peg.5553 and peg.5773 and peg.6260 and peg.6382 and peg.6383 and peg.6384 and peg.6990) or (peg.1379 and peg.1892 and peg.2091 and peg.2092 and peg.2571 and peg.3738 and peg.3907 and peg.4100 and peg.4154 and peg.5551 and peg.5553 and peg.5773 and peg.6260 and peg.6382 and peg.6383 and peg.6384 and peg.7201) or (peg.1379 and peg.1892 and peg.2091 and peg.2300 and peg.231 and peg.2571 and peg.3738 and peg.3907 and peg.4025 and peg.4100 and peg.4154 and peg.5553 and peg.6260 and peg.6382 and peg.6383 and peg.6384 and peg.6684) or (peg.1379 and peg.1892 and peg.2091 and peg.2300 and peg.231 and peg.2571 and peg.3738 and peg.3907 and peg.4100 and peg.4154 and peg.4548 and peg.5553 and peg.6260 and peg.6382 and peg.6383 and peg.6384 and peg.6684) or (peg.1379 and peg.1892 and peg.2091 and peg.2300 and peg.231 and peg.2571 and peg.3738 and peg.3907 and peg.4100 and peg.4154 and peg.4952 and peg.5553 and peg.6260 and peg.6382 and peg.6383 and peg.6384 and peg.6684) or (peg.1379 and peg.1892 and peg.2091 and peg.2300 and peg.231 and peg.2571 and peg.3738 and peg.3907 and peg.4100 and peg.4154 and peg.55 and peg.5553 and peg.6260 and peg.6382 and peg.6383 and peg.6384 and peg.6684) or (peg.1379 and peg.1892 and peg.2091 and peg.2300 and peg.231 and peg.2571 and peg.3738 and peg.3907 and peg.4100 and peg.4154 and peg.5553 and peg.5773 and peg.6260 and peg.6382 and peg.6383 and peg.6384 and peg.6684) or (peg.1379 and peg.1892 and peg.2091 and peg.2300 and peg.2571 and peg.3738 and peg.3907 and peg.4025 and peg.4100 and peg.4154 and peg.4403 and peg.5553 and peg.6260 and peg.6382 and peg.6383 and peg.6384 and peg.6684) or (peg.1379 and peg.1892 and peg.2091 and peg.2300 and peg.2571 and peg.3738 and peg.3907 and peg.4025 and peg.4100 and peg.4154 and peg.4431 and peg.5553 and peg.6260 and peg.6382 and peg.6383 and peg.6384 and peg.6684) or (peg.1379 and peg.1892 and peg.2091 and peg.2300 and peg.2571 and peg.3738 and peg.3907 and peg.4025 and peg.4100 and peg.4154 and peg.5553 and peg.5612 and peg.6260 and peg.6382 and peg.6383 and peg.6384 and peg.6684) or (peg.1379 and peg.1892 and peg.2091 and peg.2300 and peg.2571 and peg.3738 and peg.3907 and peg.4025 and peg.4100 and peg.4154 and peg.5553 and peg.6260 and peg.6382 and peg.6383 and peg.6384 and peg.6684 and peg.6990) or (peg.1379 and peg.1892 and peg.2091 and peg.2300 and peg.2571 and peg.3738 and peg.3907 and peg.4025 and peg.4100 and peg.4154 and peg.5553 and peg.6260 and peg.6382 and peg.6383 and peg.6384 and peg.6684 and peg.7201) or (peg.1379 and peg.1892 and peg.2091 and peg.2300 and peg.2571 and peg.3738 and peg.3907 and peg.4100 and peg.4154 and peg.4403 and peg.4548 and peg.5553 and peg.6260 and peg.6382 and peg.6383 and peg.6384 and peg.6684) or (peg.1379 and peg.1892 and peg.2091 and peg.2300 and peg.2571 and peg.3738 and peg.3907 and peg.4100 and peg.4154 and peg.4403 and peg.4952 and peg.5553 and peg.6260 and peg.6382 and peg.6383 and peg.6384 and peg.6684) or (peg.1379 and peg.1892 and peg.2091 and peg.2300 and peg.2571 and peg.3738 and peg.3907 and peg.4100 and peg.4154 and peg.4403 and peg.55 and peg.5553 and peg.6260 and peg.6382 and peg.6383 and peg.6384 and peg.6684) or (peg.1379 and peg.1892 and peg.2091 and peg.2300 and peg.2571 and peg.3738 and peg.3907 and peg.4100 and peg.4154 and peg.4403 and peg.5553 and peg.5773 and peg.6260 and peg.6382 and peg.6383 and peg.6384 and peg.6684) or (peg.1379 and peg.1892 and peg.2091 and peg.2300 and peg.2571 and peg.3738 and peg.3907 and peg.4100 and peg.4154 and peg.4431 and peg.4548 and peg.5553 and peg.6260 and peg.6382 and peg.6383 and peg.6384 and peg.6684) or (peg.1379 and peg.1892 and peg.2091 and peg.2300 and peg.2571 and peg.3738 and peg.3907 and peg.4100 and peg.4154 and peg.4431 and peg.4952 and peg.5553 and peg.6260 and peg.6382 and peg.6383 and peg.6384 and peg.6684) or (peg.1379 and peg.1892 and peg.2091 and peg.2300 and peg.2571 and peg.3738 and peg.3907 and peg.4100 and peg.4154 and peg.4431 and peg.55 and peg.5553 and peg.6260 and peg.6382 and peg.6383 and peg.6384 and peg.6684) or (peg.1379 and peg.1892 and peg.2091 and peg.2300 and peg.2571 and peg.3738 and peg.3907 and peg.4100 and peg.4154 and peg.4431 and peg.5553 and peg.5773 and peg.6260 and peg.6382 and peg.6383 and peg.6384 and peg.6684) or (peg.1379 and peg.1892 and peg.2091 and peg.2300 and peg.2571 and peg.3738 and peg.3907 and peg.4100 and peg.4154 and peg.4548 and peg.5553 and peg.5612 and peg.6260 and peg.6382 and peg.6383 and peg.6384 and peg.6684) or (peg.1379 and peg.1892 and peg.2091 and peg.2300 and peg.2571 and peg.3738 and peg.3907 and peg.4100 and peg.4154 and peg.4548 and peg.5553 and peg.6260 and peg.6382 and peg.6383 and peg.6384 and peg.6684 and peg.6990) or (peg.1379 and peg.1892 and peg.2091 and peg.2300 and peg.2571 and peg.3738 and peg.3907 and peg.4100 and peg.4154 and peg.4548 and peg.5553 and peg.6260 and peg.6382 and peg.6383 and peg.6384 and peg.6684 and peg.7201) or (peg.1379 and peg.1892 and peg.2091 and peg.2300 and peg.2571 and peg.3738 and peg.3907 and peg.4100 and peg.4154 and peg.4952 and peg.5553 and peg.5612 and peg.6260 and peg.6382 and peg.6383 and peg.6384 and peg.6684) or (peg.1379 and peg.1892 and peg.2091 and peg.2300 and peg.2571 and peg.3738 and peg.3907 and peg.4100 and peg.4154 and peg.4952 and peg.5553 and peg.6260 and peg.6382 and peg.6383 and peg.6384 and peg.6684 and peg.6990) or (peg.1379 and peg.1892 and peg.2091 and peg.2300 and peg.2571 and peg.3738 and peg.3907 and peg.4100 and peg.4154 and peg.4952 and peg.5553 and peg.6260 and peg.6382 and peg.6383 and peg.6384 and peg.6684 and peg.7201) or (peg.1379 and peg.1892 and peg.2091 and peg.2300 and peg.2571 and peg.3738 and peg.3907 and peg.4100 and peg.4154 and peg.55 and peg.5553 and peg.5612 and peg.6260 and peg.6382 and peg.6383 and peg.6384 and peg.6684) or (peg.1379 and peg.1892 and peg.2091 and peg.2300 and peg.2571 and peg.3738 and peg.3907 and peg.4100 and peg.4154 and peg.55 and peg.5553 and peg.6260 and peg.6382 and peg.6383 and peg.6384 and peg.6684 and peg.6990) or (peg.1379 and peg.1892 and peg.2091 and peg.2300 and peg.2571 and peg.3738 and peg.3907 and peg.4100 and peg.4154 and peg.55 and peg.5553 and peg.6260 and peg.6382 and peg.6383 and peg.6384 and peg.6684 and peg.7201) or (peg.1379 and peg.1892 and peg.2091 and peg.2300 and peg.2571 and peg.3738 and peg.3907 and peg.4100 and peg.4154 and peg.5553 and peg.5612 and peg.5773 and peg.6260 and peg.6382 and peg.6383 and peg.6384 and peg.6684) or (peg.1379 and peg.1892 and peg.2091 and peg.2300 and peg.2571 and peg.3738 and peg.3907 and peg.4100 and peg.4154 and peg.5553 and peg.5773 and peg.6260 and peg.6382 and peg.6383 and peg.6384 and peg.6684 and peg.6990) or (peg.1379 and peg.1892 and peg.2091 and peg.2300 and peg.2571 and peg.3738 and peg.3907 and peg.4100 and peg.4154 and peg.5553 and peg.5773 and peg.6260 and peg.6382 and peg.6383 and peg.6384 and peg.6684 and peg.7201) or (peg.1379 and peg.1892 and peg.2091 and peg.231 and peg.2571 and peg.3738 and peg.3907 and peg.4025 and peg.4100 and peg.4154 and peg.5551 and peg.5553 and peg.6260 and peg.6382 and peg.6383 and peg.6384 and peg.6684) or (peg.1379 and peg.1892 and peg.2091 and peg.231 and peg.2571 and peg.3738 and peg.3907 and peg.4100 and peg.4154 and peg.4548 and peg.5551 and peg.5553 and peg.6260 and peg.6382 and peg.6383 and peg.6384 and peg.6684) or (peg.1379 and peg.1892 and peg.2091 and peg.231 and peg.2571 and peg.3738 and peg.3907 and peg.4100 and peg.4154 and peg.4952 and peg.5551 and peg.5553 and peg.6260 and peg.6382 and peg.6383 and peg.6384 and peg.6684) or (peg.1379 and peg.1892 and peg.2091 and peg.231 and peg.2571 and peg.3738 and peg.3907 and peg.4100 and peg.4154 and peg.55 and peg.5551 and peg.5553 and peg.6260 and peg.6382 and peg.6383 and peg.6384 and peg.6684) or (peg.1379 and peg.1892 and peg.2091 and peg.231 and peg.2571 and peg.3738 and peg.3907 and peg.4100 and peg.4154 and peg.5551 and peg.5553 and peg.5773 and peg.6260 and peg.6382 and peg.6383 and peg.6384 and peg.6684) or (peg.1379 and peg.1892 and peg.2091 and peg.2571 and peg.3738 and peg.3907 and peg.4025 and peg.4100 and peg.4154 and peg.4403 and peg.5551 and peg.5553 and peg.6260 and peg.6382 and peg.6383 and peg.6384 and peg.6684) or (peg.1379 and peg.1892 and peg.2091 and peg.2571 and peg.3738 and peg.3907 and peg.4025 and peg.4100 and peg.4154 and peg.4431 and peg.5551 and peg.5553 and peg.6260 and peg.6382 and peg.6383 and peg.6384 and peg.6684) or (peg.1379 and peg.1892 and peg.2091 and peg.2571 and peg.3738 and peg.3907 and peg.4025 and peg.4100 and peg.4154 and peg.5551 and peg.5553 and peg.5612 and peg.6260 and peg.6382 and peg.6383 and peg.6384 and peg.6684) or (peg.1379 and peg.1892 and peg.2091 and peg.2571 and peg.3738 and peg.3907 and peg.4025 and peg.4100 and peg.4154 and peg.5551 and peg.5553 and peg.6260 and peg.6382 and peg.6383 and peg.6384 and peg.6684 and peg.6990) or (peg.1379 and peg.1892 and peg.2091 and peg.2571 and peg.3738 and peg.3907 and peg.4025 and peg.4100 and peg.4154 and peg.5551 and peg.5553 and peg.6260 and peg.6382 and peg.6383 and peg.6384 and peg.6684 and peg.7201) or (peg.1379 and peg.1892 and peg.2091 and peg.2571 and peg.3738 and peg.3907 and peg.4100 and peg.4154 and peg.4403 and peg.4548 and peg.5551 and peg.5553 and peg.6260 and peg.6382 and peg.6383 and peg.6384 and peg.6684) or (peg.1379 and peg.1892 and peg.2091 and peg.2571 and peg.3738 and peg.3907 and peg.4100 and peg.4154 and peg.4403 and peg.4952 and peg.5551 and peg.5553 and peg.6260 and peg.6382 and peg.6383 and peg.6384 and peg.6684) or (peg.1379 and peg.1892 and peg.2091 and peg.2571 and peg.3738 and peg.3907 and peg.4100 and peg.4154 and peg.4403 and peg.55 and peg.5551 and peg.5553 and peg.6260 and peg.6382 and peg.6383 and peg.6384 and peg.6684) or (peg.1379 and peg.1892 and peg.2091 and peg.2571 and peg.3738 and peg.3907 and peg.4100 and peg.4154 and peg.4403 and peg.5551 and peg.5553 and peg.5773 and peg.6260 and peg.6382 and peg.6383 and peg.6384 and peg.6684) or (peg.1379 and peg.1892 and peg.2091 and peg.2571 and peg.3738 and peg.3907 and peg.4100 and peg.4154 and peg.4431 and peg.4548 and peg.5551 and peg.5553 and peg.6260 and peg.6382 and peg.6383 and peg.6384 and peg.6684) or (peg.1379 and peg.1892 and peg.2091 and peg.2571 and peg.3738 and peg.3907 and peg.4100 and peg.4154 and peg.4431 and peg.4952 and peg.5551 and peg.5553 and peg.6260 and peg.6382 and peg.6383 and peg.6384 and peg.6684) or (peg.1379 and peg.1892 and peg.2091 and peg.2571 and peg.3738 and peg.3907 and peg.4100 and peg.4154 and peg.4431 and peg.55 and peg.5551 and peg.5553 and peg.6260 and peg.6382 and peg.6383 and peg.6384 and peg.6684) or (peg.1379 and peg.1892 and peg.2091 and peg.2571 and peg.3738 and peg.3907 and peg.4100 and peg.4154 and peg.4431 and peg.5551 and peg.5553 and peg.5773 and peg.6260 and peg.6382 and peg.6383 and peg.6384 and peg.6684) or (peg.1379 and peg.1892 and peg.2091 and peg.2571 and peg.3738 and peg.3907 and peg.4100 and peg.4154 and peg.4548 and peg.5551 and peg.5553 and peg.5612 and peg.6260 and peg.6382 and peg.6383 and peg.6384 and peg.6684) or (peg.1379 and peg.1892 and peg.2091 and peg.2571 and peg.3738 and peg.3907 and peg.4100 and peg.4154 and peg.4548 and peg.5551 and peg.5553 and peg.6260 and peg.6382 and peg.6383 and peg.6384 and peg.6684 and peg.6990) or (peg.1379 and peg.1892 and peg.2091 and peg.2571 and peg.3738 and peg.3907 and peg.4100 and peg.4154 and peg.4548 and peg.5551 and peg.5553 and peg.6260 and peg.6382 and peg.6383 and peg.6384 and peg.6684 and peg.7201) or (peg.1379 and peg.1892 and peg.2091 and peg.2571 and peg.3738 and peg.3907 and peg.4100 and peg.4154 and peg.4952 and peg.5551 and peg.5553 and peg.5612 and peg.6260 and peg.6382 and peg.6383 and peg.6384 and peg.6684) or (peg.1379 and peg.1892 and peg.2091 and peg.2571 and peg.3738 and peg.3907 and peg.4100 and peg.4154 and peg.4952 and peg.5551 and peg.5553 and peg.6260 and peg.6382 and peg.6383 and peg.6384 and peg.6684 and peg.6990) or (peg.1379 and peg.1892 and peg.2091 and peg.2571 and peg.3738 and peg.3907 and peg.4100 and peg.4154 and peg.4952 and peg.5551 and peg.5553 and peg.6260 and peg.6382 and peg.6383 and peg.6384 and peg.6684 and peg.7201) or (peg.1379 and peg.1892 and peg.2091 and peg.2571 and peg.3738 and peg.3907 and peg.4100 and peg.4154 and peg.55 and peg.5551 and peg.5553 and peg.5612 and peg.6260 and peg.6382 and peg.6383 and peg.6384 and peg.6684) or (peg.1379 and peg.1892 and peg.2091 and peg.2571 and peg.3738 and peg.3907 and peg.4100 and peg.4154 and peg.55 and peg.5551 and peg.5553 and peg.6260 and peg.6382 and peg.6383 and peg.6384 and peg.6684 and peg.6990) or (peg.1379 and peg.1892 and peg.2091 and peg.2571 and peg.3738 and peg.3907 and peg.4100 and peg.4154 and peg.55 and peg.5551 and peg.5553 and peg.6260 and peg.6382 and peg.6383 and peg.6384 and peg.6684 and peg.7201) or (peg.1379 and peg.1892 and peg.2091 and peg.2571 and peg.3738 and peg.3907 and peg.4100 and peg.4154 and peg.5551 and peg.5553 and peg.5612 and peg.5773 and peg.6260 and peg.6382 and peg.6383 and peg.6384 and peg.6684) or (peg.1379 and peg.1892 and peg.2091 and peg.2571 and peg.3738 and peg.3907 and peg.4100 and peg.4154 and peg.5551 and peg.5553 and peg.5773 and peg.6260 and peg.6382 and peg.6383 and peg.6384 and peg.6684 and peg.6990) or (peg.1379 and peg.1892 and peg.2091 and peg.2571 and peg.3738 and peg.3907 and peg.4100 and peg.4154 and peg.5551 and peg.5553 and peg.5773 and peg.6260 and peg.6382 and peg.6383 and peg.6384 and peg.6684 and peg.7201) or (peg.1379 and peg.1892 and peg.2092 and peg.2300 and peg.231 and peg.2571 and peg.3738 and peg.3907 and peg.4025 and peg.4100 and peg.4154 and peg.5553 and peg.6260 and peg.6382 and peg.6383 and peg.6384 and peg.6685) or (peg.1379 and peg.1892 and peg.2092 and peg.2300 and peg.231 and peg.2571 and peg.3738 and peg.3907 and peg.4100 and peg.4154 and peg.4548 and peg.5553 and peg.6260 and peg.6382 and peg.6383 and peg.6384 and peg.6685) or (peg.1379 and peg.1892 and peg.2092 and peg.2300 and peg.231 and peg.2571 and peg.3738 and peg.3907 and peg.4100 and peg.4154 and peg.4952 and peg.5553 and peg.6260 and peg.6382 and peg.6383 and peg.6384 and peg.6685) or (peg.1379 and peg.1892 and peg.2092 and peg.2300 and peg.231 and peg.2571 and peg.3738 and peg.3907 and peg.4100 and peg.4154 and peg.55 and peg.5553 and peg.6260 and peg.6382 and peg.6383 and peg.6384 and peg.6685) or (peg.1379 and peg.1892 and peg.2092 and peg.2300 and peg.231 and peg.2571 and peg.3738 and peg.3907 and peg.4100 and peg.4154 and peg.5553 and peg.5773 and peg.6260 and peg.6382 and peg.6383 and peg.6384 and peg.6685) or (peg.1379 and peg.1892 and peg.2092 and peg.2300 and peg.2571 and peg.3738 and peg.3907 and peg.4025 and peg.4100 and peg.4154 and peg.4403 and peg.5553 and peg.6260 and peg.6382 and peg.6383 and peg.6384 and peg.6685) or (peg.1379 and peg.1892 and peg.2092 and peg.2300 and peg.2571 and peg.3738 and peg.3907 and peg.4025 and peg.4100 and peg.4154 and peg.4431 and peg.5553 and peg.6260 and peg.6382 and peg.6383 and peg.6384 and peg.6685) or (peg.1379 and peg.1892 and peg.2092 and peg.2300 and peg.2571 and peg.3738 and peg.3907 and peg.4025 and peg.4100 and peg.4154 and peg.5553 and peg.5612 and peg.6260 and peg.6382 and peg.6383 and peg.6384 and peg.6685) or (peg.1379 and peg.1892 and peg.2092 and peg.2300 and peg.2571 and peg.3738 and peg.3907 and peg.4025 and peg.4100 and peg.4154 and peg.5553 and peg.6260 and peg.6382 and peg.6383 and peg.6384 and peg.6685 and peg.6990) or (peg.1379 and peg.1892 and peg.2092 and peg.2300 and peg.2571 and peg.3738 and peg.3907 and peg.4025 and peg.4100 and peg.4154 and peg.5553 and peg.6260 and peg.6382 and peg.6383 and peg.6384 and peg.6685 and peg.7201) or (peg.1379 and peg.1892 and peg.2092 and peg.2300 and peg.2571 and peg.3738 and peg.3907 and peg.4100 and peg.4154 and peg.4403 and peg.4548 and peg.5553 and peg.6260 and peg.6382 and peg.6383 and peg.6384 and peg.6685) or (peg.1379 and peg.1892 and peg.2092 and peg.2300 and peg.2571 and peg.3738 and peg.3907 and peg.4100 and peg.4154 and peg.4403 and peg.4952 and peg.5553 and peg.6260 and peg.6382 and peg.6383 and peg.6384 and peg.6685) or (peg.1379 and peg.1892 and peg.2092 and peg.2300 and peg.2571 and peg.3738 and peg.3907 and peg.4100 and peg.4154 and peg.4403 and peg.55 and peg.5553 and peg.6260 and peg.6382 and peg.6383 and peg.6384 and peg.6685) or (peg.1379 and peg.1892 and peg.2092 and peg.2300 and peg.2571 and peg.3738 and peg.3907 and peg.4100 and peg.4154 and peg.4403 and peg.5553 and peg.5773 and peg.6260 and peg.6382 and peg.6383 and peg.6384 and peg.6685) or (peg.1379 and peg.1892 and peg.2092 and peg.2300 and peg.2571 and peg.3738 and peg.3907 and peg.4100 and peg.4154 and peg.4431 and peg.4548 and peg.5553 and peg.6260 and peg.6382 and peg.6383 and peg.6384 and peg.6685) or (peg.1379 and peg.1892 and peg.2092 and peg.2300 and peg.2571 and peg.3738 and peg.3907 and peg.4100 and peg.4154 and peg.4431 and peg.4952 and peg.5553 and peg.6260 and peg.6382 and peg.6383 and peg.6384 and peg.6685) or (peg.1379 and peg.1892 and peg.2092 and peg.2300 and peg.2571 and peg.3738 and peg.3907 and peg.4100 and peg.4154 and peg.4431 and peg.55 and peg.5553 and peg.6260 and peg.6382 and peg.6383 and peg.6384 and peg.6685) or (peg.1379 and peg.1892 and peg.2092 and peg.2300 and peg.2571 and peg.3738 and peg.3907 and peg.4100 and peg.4154 and peg.4431 and peg.5553 and peg.5773 and peg.6260 and peg.6382 and peg.6383 and peg.6384 and peg.6685) or (peg.1379 and peg.1892 and peg.2092 and peg.2300 and peg.2571 and peg.3738 and peg.3907 and peg.4100 and peg.4154 and peg.4548 and peg.5553 and peg.5612 and peg.6260 and peg.6382 and peg.6383 and peg.6384 and peg.6685) or (peg.1379 and peg.1892 and peg.2092 and peg.2300 and peg.2571 and peg.3738 and peg.3907 and peg.4100 and peg.4154 and peg.4548 and peg.5553 and peg.6260 and peg.6382 and peg.6383 and peg.6384 and peg.6685 and peg.6990) or (peg.1379 and peg.1892 and peg.2092 and peg.2300 and peg.2571 and peg.3738 and peg.3907 and peg.4100 and peg.4154 and peg.4548 and peg.5553 and peg.6260 and peg.6382 and peg.6383 and peg.6384 and peg.6685 and peg.7201) or (peg.1379 and peg.1892 and peg.2092 and peg.2300 and peg.2571 and peg.3738 and peg.3907 and peg.4100 and peg.4154 and peg.4952 and peg.5553 and peg.5612 and peg.6260 and peg.6382 and peg.6383 and peg.6384 and peg.6685) or (peg.1379 and peg.1892 and peg.2092 and peg.2300 and peg.2571 and peg.3738 and peg.3907 and peg.4100 and peg.4154 and peg.4952 and peg.5553 and peg.6260 and peg.6382 and peg.6383 and peg.6384 and peg.6685 and peg.6990) or (peg.1379 and peg.1892 and peg.2092 and peg.2300 and peg.2571 and peg.3738 and peg.3907 and peg.4100 and peg.4154 and peg.4952 and peg.5553 and peg.6260 and peg.6382 and peg.6383 and peg.6384 and peg.6685 and peg.7201) or (peg.1379 and peg.1892 and peg.2092 and peg.2300 and peg.2571 and peg.3738 and peg.3907 and peg.4100 and peg.4154 and peg.55 and peg.5553 and peg.5612 and peg.6260 and peg.6382 and peg.6383 and peg.6384 and peg.6685) or (peg.1379 and peg.1892 and peg.2092 and peg.2300 and peg.2571 and peg.3738 and peg.3907 and peg.4100 and peg.4154 and peg.55 and peg.5553 and peg.6260 and peg.6382 and peg.6383 and peg.6384 and peg.6685 and peg.6990) or (peg.1379 and peg.1892 and peg.2092 and peg.2300 and peg.2571 and peg.3738 and peg.3907 and peg.4100 and peg.4154 and peg.55 and peg.5553 and peg.6260 and peg.6382 and peg.6383 and peg.6384 and peg.6685 and peg.7201) or (peg.1379 and peg.1892 and peg.2092 and peg.2300 and peg.2571 and peg.3738 and peg.3907 and peg.4100 and peg.4154 and peg.5553 and peg.5612 and peg.5773 and peg.6260 and peg.6382 and peg.6383 and peg.6384 and peg.6685) or (peg.1379 and peg.1892 and peg.2092 and peg.2300 and peg.2571 and peg.3738 and peg.3907 and peg.4100 and peg.4154 and peg.5553 and peg.5773 and peg.6260 and peg.6382 and peg.6383 and peg.6384 and peg.6685 and peg.6990) or (peg.1379 and peg.1892 and peg.2092 and peg.2300 and peg.2571 and peg.3738 and peg.3907 and peg.4100 and peg.4154 and peg.5553 and peg.5773 and peg.6260 and peg.6382 and peg.6383 and peg.6384 and peg.6685 and peg.7201) or (peg.1379 and peg.1892 and peg.2092 and peg.231 and peg.2571 and peg.3738 and peg.3907 and peg.4025 and peg.4100 and peg.4154 and peg.5551 and peg.5553 and peg.6260 and peg.6382 and peg.6383 and peg.6384 and peg.6685) or (peg.1379 and peg.1892 and peg.2092 and peg.231 and peg.2571 and peg.3738 and peg.3907 and peg.4100 and peg.4154 and peg.4548 and peg.5551 and peg.5553 and peg.6260 and peg.6382 and peg.6383 and peg.6384 and peg.6685) or (peg.1379 and peg.1892 and peg.2092 and peg.231 and peg.2571 and peg.3738 and peg.3907 and peg.4100 and peg.4154 and peg.4952 and peg.5551 and peg.5553 and peg.6260 and peg.6382 and peg.6383 and peg.6384 and peg.6685) or (peg.1379 and peg.1892 and peg.2092 and peg.231 and peg.2571 and peg.3738 and peg.3907 and peg.4100 and peg.4154 and peg.55 and peg.5551 and peg.5553 and peg.6260 and peg.6382 and peg.6383 and peg.6384 and peg.6685) or (peg.1379 and peg.1892 and peg.2092 and peg.231 and peg.2571 and peg.3738 and peg.3907 and peg.4100 and peg.4154 and peg.5551 and peg.5553 and peg.5773 and peg.6260 and peg.6382 and peg.6383 and peg.6384 and peg.6685) or (peg.1379 and peg.1892 and peg.2092 and peg.2571 and peg.3738 and peg.3907 and peg.4025 and peg.4100 and peg.4154 and peg.4403 and peg.5551 and peg.5553 and peg.6260 and peg.6382 and peg.6383 and peg.6384 and peg.6685) or (peg.1379 and peg.1892 and peg.2092 and peg.2571 and peg.3738 and peg.3907 and peg.4025 and peg.4100 and peg.4154 and peg.4431 and peg.5551 and peg.5553 and peg.6260 and peg.6382 and peg.6383 and peg.6384 and peg.6685) or (peg.1379 and peg.1892 and peg.2092 and peg.2571 and peg.3738 and peg.3907 and peg.4025 and peg.4100 and peg.4154 and peg.5551 and peg.5553 and peg.5612 and peg.6260 and peg.6382 and peg.6383 and peg.6384 and peg.6685) or (peg.1379 and peg.1892 and peg.2092 and peg.2571 and peg.3738 and peg.3907 and peg.4025 and peg.4100 and peg.4154 and peg.5551 and peg.5553 and peg.6260 and peg.6382 and peg.6383 and peg.6384 and peg.6685 and peg.6990) or (peg.1379 and peg.1892 and peg.2092 and peg.2571 and peg.3738 and peg.3907 and peg.4025 and peg.4100 and peg.4154 and peg.5551 and peg.5553 and peg.6260 and peg.6382 and peg.6383 and peg.6384 and peg.6685 and peg.7201) or (peg.1379 and peg.1892 and peg.2092 and peg.2571 and peg.3738 and peg.3907 and peg.4100 and peg.4154 and peg.4403 and peg.4548 and peg.5551 and peg.5553 and peg.6260 and peg.6382 and peg.6383 and peg.6384 and peg.6685) or (peg.1379 and peg.1892 and peg.2092 and peg.2571 and peg.3738 and peg.3907 and peg.4100 and peg.4154 and peg.4403 and peg.4952 and peg.5551 and peg.5553 and peg.6260 and peg.6382 and peg.6383 and peg.6384 and peg.6685) or (peg.1379 and peg.1892 and peg.2092 and peg.2571 and peg.3738 and peg.3907 and peg.4100 and peg.4154 and peg.4403 and peg.55 and peg.5551 and peg.5553 and peg.6260 and peg.6382 and peg.6383 and peg.6384 and peg.6685) or (peg.1379 and peg.1892 and peg.2092 and peg.2571 and peg.3738 and peg.3907 and peg.4100 and peg.4154 and peg.4403 and peg.5551 and peg.5553 and peg.5773 and peg.6260 and peg.6382 and peg.6383 and peg.6384 and peg.6685) or (peg.1379 and peg.1892 and peg.2092 and peg.2571 and peg.3738 and peg.3907 and peg.4100 and peg.4154 and peg.4431 and peg.4548 and peg.5551 and peg.5553 and peg.6260 and peg.6382 and peg.6383 and peg.6384 and peg.6685) or (peg.1379 and peg.1892 and peg.2092 and peg.2571 and peg.3738 and peg.3907 and peg.4100 and peg.4154 and peg.4431 and peg.4952 and peg.5551 and peg.5553 and peg.6260 and peg.6382 and peg.6383 and peg.6384 and peg.6685) or (peg.1379 and peg.1892 and peg.2092 and peg.2571 and peg.3738 and peg.3907 and peg.4100 and peg.4154 and peg.4431 and peg.55 and peg.5551 and peg.5553 and peg.6260 and peg.6382 and peg.6383 and peg.6384 and peg.6685) or (peg.1379 and peg.1892 and peg.2092 and peg.2571 and peg.3738 and peg.3907 and peg.4100 and peg.4154 and peg.4431 and peg.5551 and peg.5553 and peg.5773 and peg.6260 and peg.6382 and peg.6383 and peg.6384 and peg.6685) or (peg.1379 and peg.1892 and peg.2092 and peg.2571 and peg.3738 and peg.3907 and peg.4100 and peg.4154 and peg.4548 and peg.5551 and peg.5553 and peg.5612 and peg.6260 and peg.6382 and peg.6383 and peg.6384 and peg.6685) or (peg.1379 and peg.1892 and peg.2092 and peg.2571 and peg.3738 and peg.3907 and peg.4100 and peg.4154 and peg.4548 and peg.5551 and peg.5553 and peg.6260 and peg.6382 and peg.6383 and peg.6384 and peg.6685 and peg.6990) or (peg.1379 and peg.1892 and peg.2092 and peg.2571 and peg.3738 and peg.3907 and peg.4100 and peg.4154 and peg.4548 and peg.5551 and peg.5553 and peg.6260 and peg.6382 and peg.6383 and peg.6384 and peg.6685 and peg.7201) or (peg.1379 and peg.1892 and peg.2092 and peg.2571 and peg.3738 and peg.3907 and peg.4100 and peg.4154 and peg.4952 and peg.5551 and peg.5553 and peg.5612 and peg.6260 and peg.6382 and peg.6383 and peg.6384 and peg.6685) or (peg.1379 and peg.1892 and peg.2092 and peg.2571 and peg.3738 and peg.3907 and peg.4100 and peg.4154 and peg.4952 and peg.5551 and peg.5553 and peg.6260 and peg.6382 and peg.6383 and peg.6384 and peg.6685 and peg.6990) or (peg.1379 and peg.1892 and peg.2092 and peg.2571 and peg.3738 and peg.3907 and peg.4100 and peg.4154 and peg.4952 and peg.5551 and peg.5553 and peg.6260 and peg.6382 and peg.6383 and peg.6384 and peg.6685 and peg.7201) or (peg.1379 and peg.1892 and peg.2092 and peg.2571 and peg.3738 and peg.3907 and peg.4100 and peg.4154 and peg.55 and peg.5551 and peg.5553 and peg.5612 and peg.6260 and peg.6382 and peg.6383 and peg.6384 and peg.6685) or (peg.1379 and peg.1892 and peg.2092 and peg.2571 and peg.3738 and peg.3907 and peg.4100 and peg.4154 and peg.55 and peg.5551 and peg.5553 and peg.6260 and peg.6382 and peg.6383 and peg.6384 and peg.6685 and peg.6990) or (peg.1379 and peg.1892 and peg.2092 and peg.2571 and peg.3738 and peg.3907 and peg.4100 and peg.4154 and peg.55 and peg.5551 and peg.5553 and peg.6260 and peg.6382 and peg.6383 and peg.6384 and peg.6685 and peg.7201) or (peg.1379 and peg.1892 and peg.2092 and peg.2571 and peg.3738 and peg.3907 and peg.4100 and peg.4154 and peg.5551 and peg.5553 and peg.5612 and peg.5773 and peg.6260 and peg.6382 and peg.6383 and peg.6384 and peg.6685) or (peg.1379 and peg.1892 and peg.2092 and peg.2571 and peg.3738 and peg.3907 and peg.4100 and peg.4154 and peg.5551 and peg.5553 and peg.5773 and peg.6260 and peg.6382 and peg.6383 and peg.6384 and peg.6685 and peg.6990) or (peg.1379 and peg.1892 and peg.2092 and peg.2571 and peg.3738 and peg.3907 and peg.4100 and peg.4154 and peg.5551 and peg.5553 and peg.5773 and peg.6260 and peg.6382 and peg.6383 and peg.6384 and peg.6685 and peg.7201) or (peg.1379 and peg.1892 and peg.2300 and peg.231 and peg.2571 and peg.3738 and peg.3907 and peg.4025 and peg.4100 and peg.4154 and peg.5553 and peg.6260 and peg.6382 and peg.6383 and peg.6384 and peg.6684 and peg.6685) or (peg.1379 and peg.1892 and peg.2300 and peg.231 and peg.2571 and peg.3738 and peg.3907 and peg.4100 and peg.4154 and peg.4548 and peg.5553 and peg.6260 and peg.6382 and peg.6383 and peg.6384 and peg.6684 and peg.6685) or (peg.1379 and peg.1892 and peg.2300 and peg.231 and peg.2571 and peg.3738 and peg.3907 and peg.4100 and peg.4154 and peg.4952 and peg.5553 and peg.6260 and peg.6382 and peg.6383 and peg.6384 and peg.6684 and peg.6685) or (peg.1379 and peg.1892 and peg.2300 and peg.231 and peg.2571 and peg.3738 and peg.3907 and peg.4100 and peg.4154 and peg.55 and peg.5553 and peg.6260 and peg.6382 and peg.6383 and peg.6384 and peg.6684 and peg.6685) or (peg.1379 and peg.1892 and peg.2300 and peg.231 and peg.2571 and peg.3738 and peg.3907 and peg.4100 and peg.4154 and peg.5553 and peg.5773 and peg.6260 and peg.6382 and peg.6383 and peg.6384 and peg.6684 and peg.6685) or (peg.1379 and peg.1892 and peg.2300 and peg.2571 and peg.3738 and peg.3907 and peg.4025 and peg.4100 and peg.4154 and peg.4403 and peg.5553 and peg.6260 and peg.6382 and peg.6383 and peg.6384 and peg.6684 and peg.6685) or (peg.1379 and peg.1892 and peg.2300 and peg.2571 and peg.3738 and peg.3907 and peg.4025 and peg.4100 and peg.4154 and peg.4431 and peg.5553 and peg.6260 and peg.6382 and peg.6383 and peg.6384 and peg.6684 and peg.6685) or (peg.1379 and peg.1892 and peg.2300 and peg.2571 and peg.3738 and peg.3907 and peg.4025 and peg.4100 and peg.4154 and peg.5553 and peg.5612 and peg.6260 and peg.6382 and peg.6383 and peg.6384 and peg.6684 and peg.6685) or (peg.1379 and peg.1892 and peg.2300 and peg.2571 and peg.3738 and peg.3907 and peg.4025 and peg.4100 and peg.4154 and peg.5553 and peg.6260 and peg.6382 and peg.6383 and peg.6384 and peg.6684 and peg.6685 and peg.6990) or (peg.1379 and peg.1892 and peg.2300 and peg.2571 and peg.3738 and peg.3907 and peg.4025 and peg.4100 and peg.4154 and peg.5553 and peg.6260 and peg.6382 and peg.6383 and peg.6384 and peg.6684 and peg.6685 and peg.7201) or (peg.1379 and peg.1892 and peg.2300 and peg.2571 and peg.3738 and